Primary bile acid biosynthesis in Lactiplantibacillus plantarum subsp. plantarum
Subsystem of Lactobacillus plantarum subsp. plantarum strain wikim18 (Tjmoutinho/Lactobacillus), a genome-scale metabolic model of Lactiplantibacillus plantarum subsp. plantarum. It holds 6 reactions and 5 genes.
The model file names no subsystems; reactions are grouped by the subsystem or pathway that their identifiers have in BiGG, VMH, KEGG or MetaCyc, so a group may be only a fragment of its pathway.

reaction | equation | compartment | EC | gene rule | PMID
chenodeoxycholoyltaurine amidohydrolase | H2O + Taurochenodeoxycholate <-> Taurine + Chenodiol | cytosol | 3.5.1.24, 3.5.1.74 | 337330_._6_._peg_._1541 | -
Taurocholate amidohydrolase | H2O + Taurocholate <-> Taurine + Cholate | cytosol | 3.5.1.24 | 337330_._6_._peg_._1541 | -
Glycocholate amidohydrolase | H2O + Glycocholate <-> Glycine + Cholate | cytosol | 3.5.1.24 | 337330_._6_._peg_._1541 | -
Glycochenodeoxycholate amidohydrolase | H2O + Glycochenodeoxycholate <-> Glycine + Chenodiol | cytosol | 3.5.1.24 | 337330_._6_._peg_._1541 | -
3alpha,7alpha,12alpha-trihydroxy-5beta-cholanoyl-CoA:propanoyl-CoA C-acyltransferase | Propionyl-CoA + Choloyl-CoA <-> CoA + 3alpha,7alpha,12alpha-Trihydroxy-5beta-24-oxocholestanoyl-CoA | cytosol | 2.3.1.176 | 337330_._6_._peg_._102 or 337330_._6_._peg_._1043 or 337330_._6_._peg_._1494 or 337330_._6_._peg_._2511 | -
Propanoyl-CoA:acetyl-CoA C-acyltransferase | Propionyl-CoA + Chenodeoxycholoyl-CoA <-> CoA + 3alpha,7alpha-Dihydroxy-5beta-24-oxocholestanoyl-CoA | cytosol | 2.3.1.176 | 337330_._6_._peg_._102 or 337330_._6_._peg_._1043 or 337330_._6_._peg_._1494 or 337330_._6_._peg_._2511 | -

Genes: 337330_._6_._peg_._1541, 337330_._6_._peg_._102, 337330_._6_._peg_._1043, 337330_._6_._peg_._1494, 337330_._6_._peg_._2511